One subsystem of Results_151006_Anaerobic_0.25_iMM904_NADcorrected_1127_FTHFLm_g_m_n_c (tlawrence3/Tasmanian-Devil), a genome-scale metabolic model of Saccharomyces cerevisiae S288C: 16 reactions and 19 genes.
The model file names no subsystems; reactions are grouped by the subsystem or pathway that their identifiers have in BiGG, VMH, KEGG or MetaCyc, so a group may be only a fragment of its pathway.

1. Adenylosuccinate lyase, EC 4.3.2.2
   S 2 5 Amino 1 5 phospho D ribosyl imidazole 4 carboxamidosuccinate <=> 5 Amino 1 5 Phospho D ribosyl imidazole 4 carboxamide + Fumarate  (cytosol)
   Genes: ADE13

2. Phosphoribosylaminoimidazolecarboxamide formyltransferase, EC 2.1.2.3
   10_Formyltetrahydrofolate + 5 Amino 1 5 Phospho D ribosyl imidazole 4 carboxamide <=> 5 Formamido 1 5 phospho D ribosyl imidazole 4 carboxamide + 5 6 7 8 Tetrahydrofolate  (cytosol)
   Genes: ADE16 or ADE17

3. IMP cyclohydrolase, EC 2.1.2.3, 3.5.4.10
   IMP <=> 5 Formamido 1 5 phospho D ribosyl imidazole 4 carboxamide  (cytosol)
   Genes: ADE16 or ADE17

4. Adenylsuccinate lyase, EC 4.3.2.2
   N6 1 2 Dicarboxyethyl AMP <=> AMP + Fumarate  (cytosol)
   Genes: ADE13

5. Adenylosuccinate synthase, EC 6.3.4.4
   L_Aspartate + IMP => N6 1 2 Dicarboxyethyl AMP  (cytosol)
   Genes: ADE12

6. Aspartate carbamoyltransferase, EC 2.1.3.2
   L_Aspartate + Carbamoyl_phosphate => N Carbamoyl L aspartate  (cytosol)
   Genes: URA2

7. Dihydroorotase, EC 3.5.2.3
   S Dihydroorotate <=> N Carbamoyl L aspartate  (cytosol)
   Genes: URA4 or URA2

8. Dihydoorotic acid dehydrogenase  irreversible, EC 1.3.99.11
   S Dihydroorotate => Orotate  (cytosol)
   Genes: URA1

9. Orotate phosphoribosyltransferase, EC 2.4.2.10
   Orotidine 5 phosphate <=> Orotate + 5 Phospho alpha D ribose 1 diphosphate  (cytosol)
   Genes: URA5 or URA10

10. Glutamine phosphoribosyldiphosphate amidotransferase, EC 2.4.2.14
   L_Glutamine + 5 Phospho alpha D ribose 1 diphosphate => L_Glutamate + 5 Phospho beta D ribosylamine  (cytosol)
   Genes: ADE4

11. Phosphoribosylglycinamide synthase, EC 6.3.4.13
   Glycine + 5 Phospho beta D ribosylamine <=> N1 5 Phospho D ribosyl glycinamide  (cytosol)
   Genes: ADE57

12. IMP dehydrogenase, EC 1.1.1.205
   IMP => Xanthosine 5 phosphate  (cytosol)
   Genes: IMD2 or IMD3 or YAR075W or IMD4 or YAR073W

13. GMP synthase, EC 6.3.5.2
   L_Glutamine + Xanthosine 5 phosphate => L_Glutamate + GMP  (cytosol)
   Genes: GUA1

14. Orotidine-5'-phosphate decarboxylase, EC 4.1.1.23
   Orotidine 5 phosphate => CO2 + UMP  (cytosol)
   Genes: URA3

15. Phosphoribosylformylglycinamidine synthase, EC 6.3.5.3
   N2 Formyl N1 5 phospho D ribosyl glycinamide + L_Glutamine => 2 Formamido N1 5 phospho D ribosyl acetamidine + L_Glutamate  (cytosol)
   Genes: ADE6

16. Phosphoribosylaminoimidazole synthase, EC 6.3.3.1
   2 Formamido N1 5 phospho D ribosyl acetamidine => 5 amino 1 5 phospho D ribosyl imidazole  (cytosol)
   Genes: ADE57

Genes: ADE13, ADE12, ADE16, ADE17, URA2, URA1, URA4, ADE4, GUA1, IMD2, IMD3, YAR075W, IMD4, YAR073W, URA3, URA5, URA10, ADE57, ADE6

Subsystem: Purine and Pyrimidine Biosynthesis